Cardiolipin Biosynthesis CL(16:0/20:0/20:1(11Z)/20:4(5Z,8Z,11Z,14Z)) (SMP0098630, PW099653)

Organism: Drosophila melanogaster
Category: Metabolite Pathway / Metabolic

Summary
Cardiolipin (CL) is an important component of the inner mitochondrial membrane where it constitutes about 20% of the total lipid composition. It is essential for the optimal function of numerous enzymes that are involved in mitochondrial energy metabolism (Wikipedia). Cardiolipin biosynthesis occurs mainly in the mitochondria, but there also exists an alternative synthesis route for CDP-diacylglycerol that takes place in the endoplasmic reticulum. This second route may supplement this pathway. All membrane-localized enzymes are coloured dark green in the image. First, dihydroxyacetone phosphate (or glycerone phosphate) from glycolysis is used by the cytosolic enzyme glycerol-3-phosphate dehydrogenase [NAD(+)] to synthesize sn-glycerol 3-phosphate. Second, the mitochondrial outer membrane enzyme glycerol-3-phosphate acyltransferase esterifies an acyl-group to the sn-1 position of sn-glycerol 3-phosphate to form 1-acyl-sn-glycerol 3-phosphate (lysophosphatidic acid or LPA). Third, the enzyme 1-acyl-sn-glycerol-3-phosphate acyltransferase converts LPA into phosphatidic acid (PA or 1,2-diacyl-sn-glycerol 3-phosphate) by esterifying an acyl-group to the sn-2 position of the glycerol backbone. PA is then transferred to the inner mitochondrial membrane to continue cardiolipin synthesis. Fourth, magnesium-dependent phosphatidate cytidylyltransferase catalyzes the conversion of PA into CDP-diacylglycerol. Fifth, CDP-diacylglycerol--glycerol-3-phosphate 3-phosphatidyltransferase synthesizes phosphatidylglycerophosphate (PGP). Sixth, phosphatidylglycerophosphatase and protein-tyrosine phosphatase dephosphorylates PGP to form phosphatidylglycerol (PG). Last, cardiolipin synthase catalyzes the synthesis of cardiolipin by transferring a phosphatidyl group from a second CDP-diacylglycerol to PG. It requires a divalent metal cation cofactor.

Proteins
Phosphatidate cytidylyltransferase (CdsA-RA, B6IDT4); BcDNA.GH07066 (mino, Q9Y137); 1-acyl-sn-glycerol-3-phosphate acyltransferase (Agpat1, Q9VYJ4); Glycerol-3-phosphate dehydrogenase [NAD(+)], cytoplasmic (Gpdh, Q9VML0); CDP-diacylglycerol--glycerol-3-phosphate 3-phosphatidyltransferase (PL D, Q9VE36); Phosphatidylglycerophosphatase and protein-tyrosine phosphatase 1 (PTPMT1, Q9VCI6); Probable cardiolipin synthase (CMP-forming) (CLS, Q9VBN4)

Metabolites
CDP-DG(16:0/20:0); CDP-DG(20:1(11Z)/20:4(5Z,8Z,11Z,14Z)); CL(16:0/20:0/20:1(11Z)/20:4(5Z,8Z,11Z,14Z)); Coenzyme A; Cytidine monophosphate; Cytidine triphosphate; Dihydroxyacetone phosphate; Eicosanoyl-CoA; Glycerol 3-phosphate; Hydrogen Ion; LPA(16:0/0:0); NAD; NADH; PA(16:0/20:0); PG(16:0/20:0); PGP(16:0/20:0); Palmityl-CoA; Phosphate; Pyrophosphate; Water

Reactions
1. NADH + Dihydroxyacetone phosphate + Hydrogen Ion => NAD + Glycerol 3-phosphate; catalyst: Glycerol-3-phosphate dehydrogenase [NAD(+)], cytoplasmic (Gpdh)
2. Palmityl-CoA + Glycerol 3-phosphate => Coenzyme A + LPA(16:0/0:0); catalyst: BcDNA.GH07066 (mino)
3. Eicosanoyl-CoA + LPA(16:0/0:0) => Coenzyme A + PA(16:0/20:0); catalyst: 1-acyl-sn-glycerol-3-phosphate acyltransferase (Agpat1)
4. Transport: PA(16:0/20:0) [Mitochondrial Outer Membrane] => PA(16:0/20:0) [Mitochondrial Inner Membrane]
5. Cytidine triphosphate + PA(16:0/20:0) => CDP-DG(16:0/20:0) + Pyrophosphate; catalyst: Phosphatidate cytidylyltransferase (CdsA-RA); EC 2.7.7.41
6. CDP-DG(16:0/20:0) + Glycerol 3-phosphate => PGP(16:0/20:0) + Cytidine monophosphate; catalyst: CDP-diacylglycerol--glycerol-3-phosphate 3-phosphatidyltransferase (PL D); EC 2.7.8.5
7. PGP(16:0/20:0) + Water => PG(16:0/20:0) + Phosphate; catalyst: Phosphatidylglycerophosphatase and protein-tyrosine phosphatase 1 (PTPMT1)
8. PG(16:0/20:0) + CDP-DG(20:1(11Z)/20:4(5Z,8Z,11Z,14Z)) => Cytidine monophosphate + CL(16:0/20:0/20:1(11Z)/20:4(5Z,8Z,11Z,14Z)); catalyst: Probable cardiolipin synthase (CMP-forming) (CLS)

Linked pathways
Glycolysis via Dihydroxyacetone phosphate

References
PMID 21676256, PMID 22409430, PMID 21985965, PMID 10731132, PMID 12537568, PMID 12537572